Pathway: Carbon metabolism - Treponema vincentii
KEGG pathway trz01200
Organism: Treponema vincentii (Prokaryotes > Bacteria > Spirochaetota > Treponema)
Derived from the reference map by orthology, which does not show that the pathway is active here.
Class: Pathway map

Carbon metabolism is the most basic aspect of life. This map presents an overall view of central carbon metabolism, where the number of carbons is shown for each compound denoted by a circle, excluding a cofactor (CoA, CoM, THF, or THMPT) that is replaced by an asterisk. The map contains carbon utilization pathways of glycolysis (map00010), pentose phosphate pathway (map00030), and citrate cycle (map00020), and six known carbon fixation pathways (map00710 and map00720) as well as some pathways of methane metabolism (map00680). The six carbon fixation pathways are: (1) reductive pentose phosphate cycle (Calvin cycle) in plants and cyanobacteria that perform oxygenic photosynthesis, (2) reductive citrate cycle in photosynthetic green sulfur bacteria and some chemolithoautotrophs, (3) 3-hydroxypropionate bi-cycle in photosynthetic green nonsulfur bacteria, two variants of 4-hydroxybutyrate pathways in Crenarchaeota called (4) hydroxypropionate-hydroxybutyrate cycle and (5) dicarboxylate-hydroxybutyrate cycle, and (6) reductive acetyl-CoA pathway in methanogenic bacteria.

Glycolysis (Embden-Meyerhof pathway), glucose => pyruvate (module M00001, complete in this genome):
1. alpha-D-Glucose => alpha-D-Glucose 6-phosphate. ATP + alpha-D-Glucose <=> ADP + alpha-D-Glucose 6-phosphate (R01786, EC 2.7.1.1). Catalysed by hexokinase: GWP43_10340.
2. alpha-D-Glucose 6-phosphate <=> D-Fructose 6-phosphate (R13199, EC 5.3.1.9). Catalysed by glucose-6-phosphate isomerase: GWP43_05315.
3. D-Fructose 6-phosphate => D-Fructose 1,6-bisphosphate. ATP + D-Fructose 6-phosphate <=> ADP + D-Fructose 1,6-bisphosphate (R00756, EC 2.7.1.11). Catalysed by 6-phosphofructokinase 1: GWP43_13875; ATP-dependent phosphofructokinase / diphosphate-dependent phosphofructokinase: GWP43_03105.
4. D-Fructose 1,6-bisphosphate <=> Glycerone phosphate + D-Glyceraldehyde 3-phosphate (R01068, EC 4.1.2.13). Catalysed by fructose-bisphosphate aldolase, class I: GWP43_04365.
5. Glycerone phosphate <=> D-Glyceraldehyde 3-phosphate. D-Glyceraldehyde 3-phosphate <=> Glycerone phosphate (R01015, EC 5.3.1.1). Catalysed by triosephosphate isomerase (TIM): GWP43_07180.
6. D-Glyceraldehyde 3-phosphate <=> 3-Phospho-D-glyceroyl phosphate. D-Glyceraldehyde 3-phosphate + Orthophosphate + NAD+ <=> 3-Phospho-D-glyceroyl phosphate + NADH + H+ (R01061, EC 1.2.1.12). Catalysed by glyceraldehyde 3-phosphate dehydrogenase (phosphorylating): gap (GWP43_11055).
7. 3-Phospho-D-glyceroyl phosphate <=> 3-Phospho-D-glycerate. ATP + 3-Phospho-D-glycerate <=> ADP + 3-Phospho-D-glyceroyl phosphate (R01512, EC 2.7.2.3). Catalysed by phosphoglycerate kinase: GWP43_09765.
8. 3-Phospho-D-glycerate <=> 2-Phospho-D-glycerate. 2-Phospho-D-glycerate <=> 3-Phospho-D-glycerate (R01518, EC 5.4.2.11). Catalysed by 2,3-bisphosphoglycerate-dependent phosphoglycerate mutase: gpmA (GWP43_06225).
9. 2-Phospho-D-glycerate <=> Phosphoenolpyruvate. 2-Phospho-D-glycerate <=> Phosphoenolpyruvate + H2O (R00658, EC 4.2.1.11). Catalysed by enolase 1/2/3: eno (GWP43_03280).
10. Phosphoenolpyruvate => Pyruvate. ATP + Pyruvate <=> ADP + Phosphoenolpyruvate (R00200, EC 2.7.1.40). Catalysed by pyruvate kinase: pyk (GWP43_02775).

Reductive pentose phosphate cycle (Calvin cycle) (module M00165, partly present):
1. CO2 + D-Ribulose 1,5-bisphosphate => 3-Phospho-D-glycerate. Reaction R00024. No gene is listed for this step.
2. 3-Phospho-D-glycerate <=> 3-Phospho-D-glyceroyl phosphate. Reaction R01512 (GWP43_09765), as in step 7 of module M00001.
3. 3-Phospho-D-glyceroyl phosphate <=> D-Glyceraldehyde 3-phosphate. Reaction R01061 (gap), as in step 6 of module M00001.
4. D-Glyceraldehyde 3-phosphate <=> Glycerone phosphate. Reaction R01015 (GWP43_07180), as in step 5 of module M00001.
5. D-Glyceraldehyde 3-phosphate + Glycerone phosphate <=> D-Fructose 1,6-bisphosphate. Reaction R01068 (GWP43_04365), as in step 4 of module M00001.
6. D-Fructose 1,6-bisphosphate => D-Fructose 6-phosphate. Reaction R00762. No gene is listed for this step.
7. D-Fructose 6-phosphate + D-Glyceraldehyde 3-phosphate <=> D-Erythrose 4-phosphate + D-Xylulose 5-phosphate (R01067, EC 2.2.1.1). Catalysed by transketolase: tkt (GWP43_06135).
8. D-Erythrose 4-phosphate + Glycerone phosphate => Sedoheptulose 1,7-bisphosphate. Sedoheptulose 1,7-bisphosphate <=> Glycerone phosphate + D-Erythrose 4-phosphate (R01829, EC 4.1.2.13). Catalysed by fructose-bisphosphate aldolase, class I: GWP43_04365.
9. From the product of step 7: D-Erythrose 4-phosphate + D-Fructose 6-phosphate <=> Sedoheptulose 7-phosphate + D-Glyceraldehyde 3-phosphate. Reaction R08575. No gene is listed for this step.
10. From the product of step 8: Sedoheptulose 1,7-bisphosphate => Sedoheptulose 7-phosphate. Reaction R01845. No gene is listed for this step.
11. Sedoheptulose 7-phosphate + D-Glyceraldehyde 3-phosphate <=> D-Ribose 5-phosphate + D-Xylulose 5-phosphate (R01641, EC 2.2.1.1). Catalysed by transketolase: tkt.
12. D-Ribose 5-phosphate <=> D-Ribulose 5-phosphate (R01056, EC 5.3.1.6). Catalysed by ribose 5-phosphate isomerase A: rpiA (GWP43_10460); ribose 5-phosphate isomerase B: rpiB (GWP43_03715).
13. From the product of step 11: D-Xylulose 5-phosphate <=> D-Ribulose 5-phosphate. D-Ribulose 5-phosphate <=> D-Xylulose 5-phosphate (R01529, EC 5.1.3.1). Catalysed by ribulose-phosphate 3-epimerase: rpe (GWP43_09645).
14. D-Ribulose 5-phosphate => D-Ribulose 1,5-bisphosphate. Reaction R01523. No gene is listed for this step.

Further reactions:
Acetyl-CoA => Malonyl-CoA. ATP + Acetyl-CoA + HCO3- <=> ADP + Orthophosphate + Malonyl-CoA (R00742, EC 6.4.1.2). Catalysed by acetyl-CoA carboxylase carboxyl transferase subunit alpha: GWP43_01540; acetyl-CoA carboxylase biotin carboxyl carrier protein: accB (GWP43_01555).
Fumarate <=> (S)-Malate. (S)-Malate <=> Fumarate + H2O (R01082, EC 4.2.1.2). Catalysed by fumarate hydratase, class I: GWP43_04535.
4-Hydroxybutyryl-CoA <=> Crotonoyl-CoA. 4-Hydroxybutyryl-CoA <=> Crotonoyl-CoA + H2O (R10782, EC 4.2.1.120). Catalysed by 4-hydroxybutyryl-CoA dehydratase / vinylacetyl-CoA-Delta-isomerase: GWP43_07785.
Crotonoyl-CoA <=> (S)-3-Hydroxybutanoyl-CoA. (S)-3-Hydroxybutanoyl-CoA <=> Crotonoyl-CoA + H2O (R03026, EC 4.2.1.150). Catalysed by short-chain-enoyl-CoA hydratase: GWP43_05230, GWP43_10480.
Acetoacetyl-CoA <=> Acetyl-CoA. 2 Acetyl-CoA <=> CoA + Acetoacetyl-CoA (R00238, EC 2.3.1.9). Catalysed by acetyl-CoA C-acetyltransferase: GWP43_05380.
Acetyl-CoA <=> Pyruvate. 2 Reduced ferredoxin + Acetyl-CoA + CO2 + 2 H+ <=> 2 Oxidized ferredoxin + Pyruvate + CoA (R01196, EC 1.2.7.1). Catalysed by pyruvate-ferredoxin/flavodoxin oxidoreductase: nifJ (GWP43_11455).
Acetyl-CoA <=> Pyruvate. Pyruvate + CoA + Oxidized flavodoxin <=> Acetyl-CoA + CO2 + Reduced flavodoxin (R10866, EC 1.2.8.1). Catalysed by pyruvate-ferredoxin/flavodoxin oxidoreductase: nifJ.
Pyruvate => Phosphoenolpyruvate. ATP + Pyruvate + Orthophosphate <=> AMP + Phosphoenolpyruvate + Diphosphate (R00206, EC 2.7.9.1). Catalysed by pyruvate, orthophosphate dikinase: GWP43_05355, GWP43_09830.
Hydroxypyruvate => D-Glycerate. D-Glycerate + NAD+ <=> Hydroxypyruvate + NADH + H+ (R01388, EC 1.1.1.29). Catalysed by glycerate dehydrogenase: GWP43_08820.
(S)-Malate <=> Pyruvate. (S)-Malate + NAD+ <=> Pyruvate + CO2 + NADH + H+ (R00214, EC 1.1.1.38). Catalysed by malate dehydrogenase (oxaloacetate-decarboxylating): GWP43_01330.
Acetate <=> Acetyl phosphate. ATP + Acetate <=> ADP + Acetyl phosphate (R00315, EC 2.7.2.1). Catalysed by acetate kinase: GWP43_03060.
Formate + Tetrahydrofolate => 10-Formyltetrahydrofolate. Tetrahydrofolate + Formate + ATP <=> ADP + Orthophosphate + 10-Formyltetrahydrofolate (R00943, EC 6.3.4.3). Catalysed by formate--tetrahydrofolate ligase: GWP43_13650.
10-Formyltetrahydrofolate => 5,10-Methenyltetrahydrofolate. 5,10-Methenyltetrahydrofolate + H2O <=> 10-Formyltetrahydrofolate + H+ (R01655, EC 3.5.4.9). Catalysed by methylenetetrahydrofolate dehydrogenase (NADP+) / methenyltetrahydrofolate cyclohydrolase: GWP43_06905.
5,10-Methenyltetrahydrofolate => 5,10-Methylenetetrahydrofolate. 5,10-Methylenetetrahydrofolate + NADP+ <=> 5,10-Methenyltetrahydrofolate + NADPH (R01220, EC 1.5.1.5). Catalysed by methylenetetrahydrofolate dehydrogenase (NADP+) / methenyltetrahydrofolate cyclohydrolase: GWP43_06905.
Propanoyl-CoA => Propenoyl-CoA. Electron-transferring flavoprotein + Propanoyl-CoA <=> Reduced electron-transferring flavoprotein + Propenoyl-CoA (R04432, EC 1.3.8.1). Catalysed by butyryl-CoA dehydrogenase: GWP43_05245, GWP43_10885.
2-Dehydro-3-deoxy-6-phospho-D-gluconate <=> D-Glyceraldehyde 3-phosphate + Pyruvate (R05605, EC 4.1.2.14). Catalysed by 2-dehydro-3-deoxyphosphogluconate aldolase / (4S)-4-hydroxy-2-oxoglutarate aldolase: eda (GWP43_11195).
D-Ribose 5-phosphate <=> 5-Phospho-alpha-D-ribose 1-diphosphate. ATP + D-Ribose 5-phosphate <=> AMP + 5-Phospho-alpha-D-ribose 1-diphosphate (R01049, EC 2.7.6.1). Catalysed by ribose-phosphate pyrophosphokinase: prs (GWP43_13125).
Succinate semialdehyde <=> 4-Hydroxybutanoic acid. 4-Hydroxybutanoic acid + NAD+ <=> Succinate semialdehyde + NADH + H+ (R01644, EC 1.1.1.61). Catalysed by 4-hydroxybutyrate dehydrogenase: GWP43_07800.
4-Hydroxybutanoic acid <=> 4-Hydroxybutyryl-CoA. 4-Hydroxybutanoic acid + Acetyl-CoA <=> 4-Hydroxybutyryl-CoA + Acetate (R05336, EC 2.8.3.-). Catalysed by 4-hydroxybutyrate CoA-transferase: GWP43_07765.
Crotonoyl-CoA => Butanoyl-CoA. Butanoyl-CoA + NAD+ <=> Crotonoyl-CoA + NADH + H+ (R01171, EC 1.3.1.44). Catalysed by enoyl-[acyl-carrier protein] reductase / trans-2-enoyl-CoA reductase (NAD+): GWP43_01560.
Butanoyl-CoA => Crotonoyl-CoA. Butanoyl-CoA + FAD <=> FADH2 + Crotonoyl-CoA (R01175, EC 1.3.8.1). Catalysed by butyryl-CoA dehydrogenase: GWP43_05245, GWP43_10885.
(S)-3-Hydroxybutanoyl-CoA <=> Acetoacetyl-CoA. (S)-3-Hydroxybutanoyl-CoA + NADP+ <=> Acetoacetyl-CoA + NADPH + H+ (R01976, EC 1.1.1.157). Catalysed by 3-hydroxybutyryl-CoA dehydrogenase: GWP43_10485.
alpha-D-Glucose 6-phosphate <=> beta-D-Fructose 6-phosphate (R02740, EC 5.3.1.9). Catalysed by glucose-6-phosphate isomerase: GWP43_05315.
L-Serine => Ammonia + Pyruvate. L-Serine <=> Pyruvate + Ammonia (R00220, EC 4.3.1.17). Catalysed by L-serine dehydratase: sdaAA (GWP43_07190).
Ammonia => Carbamoyl phosphate. ATP + Ammonia + HCO3- <=> ADP + Carbamoyl phosphate + H2O (R00150, EC 2.7.2.2). Catalysed by carbamate kinase: arcC (GWP43_02530).

Modules complete in this genome:
Glycolysis, core module involving three-carbon compounds (M00002)
PRPP biosynthesis, ribose-5P => PRPP (M00005)
Glycolysis (Embden-Meyerhof pathway), glucose => pyruvate (M00001)
Pyruvate oxidation, pyruvate => acetyl-CoA (M00307)
